Cardiolipin Biosynthesis CL(10:0/16:0/16:1(11Z)/20:1(11Z)) (PW005187)

Organism: Saccharomyces cerevisiae S288C
Source: YMDB

Reactions of these enzymes among the pathway's metabolites:
1. PA(10:0/16:0) + Hydrogen Ion + Cytidine triphosphate => Pyrophosphate + CDP-DG(10:0/16:0); enzyme: Phosphatidate cytidylyltransferase (CDS1), Phosphatidate cytidylyltransferase, mitochondrial (TAM41)
2. CDP-DG(10:0/16:0) + Glycerol 3-phosphate => PGP(16:0/16:0) + Hydrogen Ion + Cytidine monophosphate; enzyme: CDP-diacylglycerol--glycerol-3-phosphate 3-phosphatidyltransferase (PGS1)
3. PGP(16:0/16:0) + water => phosphate + PG(16:0/16:0); enzyme: Phosphatidylglycerophosphatase GEP4, mitochondrial (GEP4)
4. PG(16:0/16:0) + CDP-DG(16:1(11Z)/20:1(11Z)) => Cytidine monophosphate + Hydrogen Ion + CL(10:0/16:0/16:1(11Z)/20:1(11Z)); enzyme: Cardiolipin synthase (CRD1)
5. CL(10:0/16:0/16:1(11Z)/20:1(11Z)) => 1-MLCL(0:0/16:0/16:0/16:0); enzyme: Cld1p (N1P9W4)
6. 2-MLCL(16:0/16:0/16:0/0:0) => CL(10:0/16:0/16:1(11Z)/20:1(11Z)); enzyme: Taz1p (N1NWI7)

Proteins:
Probable 1-acyl-sn-glycerol-3-phosphate acyltransferase (SLC1, YDL052C, P33333); Glycerol-3-phosphate O-acyltransferase 1 (GPT1, YBL011W, P32784); Glycerol-3-phosphate O-acyltransferase 2 (GPT2, YKR067W, P36148); Lysophospholipid acyltransferase (ALE1, YOR175C, Q08548); CDP-diacylglycerol--glycerol-3-phosphate 3-phosphatidyltransferase (PGS1, YCL004W, P25578); Phosphatidate cytidylyltransferase (CDS1, YBR029C, P38221); Cardiolipin synthase (CRD1, YDL142C, Q07560); Lipase 5 (TGL5, YOR081C, Q12043); Lipase 4 (TGL4, YKR089C, P36165); Phosphatidylglycerophosphatase GEP4, mitochondrial (GEP4, YHR100C, P38812); Taz1p (N1NWI7); Cld1p (N1P9W4); Mitochondrial distribution and morphology protein 35 (MDM35, YKL053C-A, O60200); Mitochondrial distribution and morphology protein 10 (MDM10, YAL010C, P18409); Maintenance of mitochondrial morphology protein 1 (MMM1, YLL006W, P41800); Mitochondrial distribution and morphology protein 34 (MDM34, YGL219C, P53083); Phosphatidate cytidylyltransferase, mitochondrial (TAM41, YGR046W, P53230); Protein UPS1, mitochondrial (UPS1, YLR193C, Q05776); Lysophosphatidic acid:oleoyl-CoA acyltransferase 1 (LOA1, YPR139C, Q06508); Mitochondrial distribution and morphology protein 12 (MDM12, YOL009C, Q92328)

Metabolites:
Coenzyme A; Glycerol 3-phosphate; Pyrophosphate; LPA(16:0/0:0); Cytidine triphosphate; Palmityl-CoA; Dihydroxyacetone phosphate; Cytidine monophosphate; NADPH; NADP; hexadec-2-enoyl-CoA; palmitoyl-CoA; hydron; water; phosphate; PA(16:0/16:1(9Z)); CL(10:0/16:0/16:1(11Z)/20:1(11Z)); 1-MLCL(0:0/16:0/16:0/16:0); 2-MLCL(16:0/16:0/16:0/0:0); CDP-DG(10:0/16:0); CDP-DG(16:1(11Z)/20:1(11Z)); PA(10:0/16:0); PGP(16:0/16:0); PG(16:0/16:0); Glycerone phosphate